SRR9220396.asm1 (Gibbons-Lab/2021_microbiome_course_data): Citric Acid Cycle
Organism: an organism or community that the file does not name
8 reactions and 9 genes.
The model file names no subsystems; reactions are grouped by the subsystem or pathway that their identifiers have in BiGG, VMH, KEGG or MetaCyc, so a group may be only a fragment of its pathway.

1. 2-Oxogluterate dehydrogenase, EC 1.2.1.52, 1.2.4.2, 1.8.1.4, 2.3.1.61
   2-Oxoglutarate + CoA + NAD+ → CO2 + NADH + Succinyl-CoA  (cytosol)
   Genes: k141_192_53 or k141_192_54 or (k141_192_53 and k141_192_54) or (k141_192_53 and k141_25_16)

2. Citrate lyase, EC 4.1.3.6
   Citrate → Acetate + Oxaloacetate  (cytosol)
   Genes: (k141_36_28 and k141_36_29) or (k141_36_28 and k141_36_29 and k141_36_30)

3. Malate dehydrogenase, EC 1.1.1.299, 1.1.1.37
   L-Malate + NAD+ ⇌ H+ + NADH + Oxaloacetate  (cytosol)
   Genes: k141_190_24

4. FRD, EC 1.3.5.1
   FADH2 + Fumarate → FAD + Succinate  (cytosol)
   Genes: k141_137_16

5. Fumarate reductase
   Fumarate + Menaquinol 8 → Menaquinone 8 + Succinate  (cytosol)
   Genes: k141_137_16

6. Fumarate reductase, EC 1.3.99.1
   2-Demethylmenaquinol 8 + Fumarate → 2-Demethylmenaquinone 8 + Succinate  (cytosol)
   Genes: k141_137_16

7. 2 oxoglutarate decarboxylase, EC 4.1.1.71
   2-Oxoglutarate + H+ → CO2 + Succinic semialdehyde  (cytosol)
   Genes: k141_16_9

8. Succinate dehydrogenase, EC 1.3.5.1
   FADH2 + Fumarate → FAD + Succinate  (cytosol)
   Genes: k141_137_16